Zeatin biosynthesis in Pedobacter heparinus (strain ATCC 13125 / DSM 2366 / NCIB 9290)
Subsystem of Path2Models BMID000000140907, a genome-scale metabolic model of Pedobacter heparinus (strain ATCC 13125 / DSM 2366 / NCIB 9290). It holds 1 reaction and 2 genes.
The model assigns no subsystems; reactions are grouped by the KEGG pathway of their KEGG reaction, so a group may be only a fragment of its pathway. Arrows are two-way because the pipeline did not curate directions.

- Dimethylallyl diphosphate + polynucleotide <=> diphosphate(3-) + tRNA containing 6-isopentenyladenosine in the intracellular. delta2-isopentenyl-diphosphate:tRNA isopentenyltransferase (EC 2.5.1.75, 2.5.1.8), encoded by Phep_0852 or Phep_2050.